1496.2542.PATRIC.KEGGprot.bhi (csbl/cdifficile_diet_interactions): beta-Alanine metabolism
Organism: an organism or community that the file does not name
4 reactions and 4 genes.
The model file names no subsystems; reactions are grouped by the subsystem or pathway that their identifiers have in BiGG, VMH, KEGG or MetaCyc, so a group may be only a fragment of its pathway.
Gene identifiers with a prefix, such as psyt:DSAG12_01122, appear to be sequence matches in KEGG and can belong to other species.

reaction | equation | compartment | EC | gene rule | PMID
rxn32155_c: Propanoyl-Coa:(Acceptor) 2,3-Oxidoreductase | Acrylyl-CoA + FADH2 → Propionyl-CoA + FAD | cytosol | 1.3.99.3 | psyt:DSAG12_01122 | -
rxn31895_c: 3-aminopropanal:NAD+ oxidoreductase | 3-Aminopropanal + H2O + NAD ⇌ NADH + 2 H+ + beta-Alanine | cytosol | 1.2.1.-, 1.2.1.19, 1.2.1.3 | cdc:CD196_2070 | -
rxn28267_c: 3-Aminopropanoate:2-oxoglutarate aminotransferase | beta-Alanine + 2-Oxoglutarate ⇌ 3-Oxopropanoate + L-Glutamate | cytosol | 2.6.1.19, 2.6.1.55 | cdf:CD630_21580 | -
rxn35352_c: Pantoate:Beta-Alanine Ligase (Amp-Forming) | Pantoate + ATP + beta-Alanine → PAN + PPi + AMP + 2 H+ | cytosol | 6.3.2.1 | cdc:CD196_1384 | -

Genes: psyt:DSAG12_01122, cdf:CD630_21580, cdc:CD196_1384, cdc:CD196_2070